A KEGG organism pathway
Organism: Bacillus thuringiensis serovar thuringiensis IS5056 (Prokaryotes > Bacteria > Bacilli > Bacillus)
The steps and any description are KEGG's general ones. This genome's genes are matched to them by orthology.
Only part of this genome's gene assignments is listed here. (part 5 of 5)

## Further reactions
- D-Arginine <=> 5-Guanidino-2-oxopentanoate. D-Arginine + 2-Oxo acid <=> 5-Guanidino-2-oxopentanoate + D-Amino acid (R02924, EC 2.6.1.21). Catalysed by D-alanine transaminase: H175_ch2207, H175_ch5351.
- L-Arginine <=> N(omega)-Hydroxyarginine. 2 L-Arginine + 2 Reduced flavodoxin + 2 Oxygen <=> 2 N(omega)-Hydroxyarginine + 2 Oxidized flavodoxin + 2 H2O (R11712, EC 1.14.14.47). Catalysed by nitric-oxide synthase, bacterial: H175_ch5579.
- L-Citrulline <=> L-Arginine. 2 L-Arginine + 3 Reduced flavodoxin + 4 Oxygen <=> 2 L-Citrulline + 2 Nitric oxide + 3 Oxidized flavodoxin + 4 H2O (R11711, EC 1.14.14.47). Catalysed by nitric-oxide synthase, bacterial: H175_ch5579.
- D-Glucono-1,5-lactone <=> beta-D-Glucose. beta-D-Glucose + NAD+ <=> D-Glucono-1,5-lactone + NADH + H+ (R01520, EC 1.1.1.47). Catalysed by glucose 1-dehydrogenase: H175_ch4816.
- D-Glucono-1,5-lactone <=> beta-D-Glucose. beta-D-Glucose + NADP+ <=> D-Glucono-1,5-lactone + NADPH + H+ (R01521, EC 1.1.1.47). Catalysed by glucose 1-dehydrogenase: H175_ch4816.
- D-Gluconic acid <=> 6-Phospho-D-gluconate. ATP + D-Gluconic acid <=> ADP + 6-Phospho-D-gluconate (R01737, EC 2.7.1.12). Catalysed by gluconokinase: H175_ch2223.
- O-Phospho-L-serine <=> L-Cysteine. O-Phospho-L-serine + Hydrogen sulfide <=> L-Cysteine + Orthophosphate (R07274, EC 2.5.1.47). Catalysed by cysteine synthase: H175_ch0063.
- Thiamine <=> 5-(2-Hydroxyethyl)-4-methylthiazole + 4-Amino-5-hydroxymethyl-2-methylpyrimidine. Thiamine + H2O <=> 4-Amino-5-hydroxymethyl-2-methylpyrimidine + 5-(2-Hydroxyethyl)-4-methylthiazole + H+ (R02133, EC 3.5.99.2). Catalysed by thiaminase (transcriptional activator TenA): H175_ch0709, H175_ch2584.
- 4-Amino-5-aminomethyl-2-methylpyrimidine <=> 4-Amino-5-hydroxymethyl-2-methylpyrimidine. 4-Amino-5-aminomethyl-2-methylpyrimidine + H2O <=> 4-Amino-5-hydroxymethyl-2-methylpyrimidine + Ammonia (R09993, EC 3.5.99.2). Catalysed by thiaminase (transcriptional activator TenA): H175_ch0709, H175_ch2584.
- Tryptamine <=> Indole-3-acetaldehyde. Tryptamine + H2O + Oxygen <=> Indole-3-acetaldehyde + Ammonia + Hydrogen peroxide (R02173, EC 1.4.3.4). Catalysed by monoamine oxidase: H175_ch1902, H175_ch1997.
- dTTP <=> dTMP. dTTP + H2O <=> dTMP + Diphosphate (R11323, EC 3.6.1.-). Catalysed by nucleoside triphosphate pyrophosphatase: H175_ch4538.
- Thymidine <=> dTMP. dTMP + H2O <=> Thymidine + Orthophosphate (R01569, EC 3.1.3.5). Catalysed by 5'-nucleotidase / UDP-sugar diphosphatase: H175_ch3134.
- 3-Hydroxypimeloyl-CoA <=> 3-Oxopimeloyl-CoA. 3-Hydroxypimeloyl-CoA + NAD+ <=> 3-Oxopimeloyl-CoA + NADH + H+ (R05305, EC 1.1.1.35). Catalysed by 3-hydroxyacyl-CoA dehydrogenase: H175_ch5148.
- 3-Oxopimeloyl-CoA <=> Glutaryl-CoA. 3-Oxopimeloyl-CoA + CoA <=> Glutaryl-CoA + Acetyl-CoA (R05586, EC 2.3.1.16). Catalysed by acetyl-CoA acyltransferase: H175_ch5147.
- Biotin <=> Biotinyl-5'-AMP. ATP + Biotin <=> Diphosphate + Biotinyl-5'-AMP (R01074, EC 6.3.4.15). Catalysed by BirA family transcriptional regulator, biotin operon repressor / biotin---[acetyl-CoA-carboxylase] ligase: H175_ch1482.
- Biotinyl-5'-AMP <=> Holo-[carboxylase]. Biotinyl-5'-AMP + Apo-[carboxylase] <=> AMP + Holo-[carboxylase] (R05145, EC 6.3.4.15). Catalysed by BirA family transcriptional regulator, biotin operon repressor / biotin---[acetyl-CoA-carboxylase] ligase: H175_ch1482.
- HCO3- <=> CO2. HCO3- + H+ <=> CO2 + H2O (R10092, EC 4.2.1.1). Catalysed by carbonic anhydrase: H175_ch4906.
- Maltose <=> D-Glucose. Maltose + H2O <=> 2 D-Glucose (R00028, EC 3.2.1.20). Catalysed by alpha-glucosidase: H175_ch0357.
- Tyramine <=> 4-Hydroxyphenylacetaldehyde. Tyramine + H2O + Oxygen <=> 4-Hydroxyphenylacetaldehyde + Ammonia + Hydrogen peroxide (R02382, EC 1.4.3.4). Catalysed by monoamine oxidase: H175_ch1902, H175_ch1997.
- Dopamine <=> 3,4-Dihydroxyphenylacetaldehyde. Dopamine + H2O + Oxygen <=> 3,4-Dihydroxyphenylacetaldehyde + Ammonia + Hydrogen peroxide (R04300, EC 1.4.3.4). Catalysed by monoamine oxidase: H175_ch1902, H175_ch1997.
- 3-Methoxytyramine <=> 3-Methoxy-4-hydroxyphenylacetaldehyde. 3-Methoxytyramine + H2O + Oxygen <=> 3-Methoxy-4-hydroxyphenylacetaldehyde + Hydrogen peroxide + Ammonia (R04890, EC 1.4.3.4). Catalysed by monoamine oxidase: H175_ch1902, H175_ch1997.
- Propanoate <=> Propanoyl-CoA. ATP + Propanoate + CoA <=> AMP + Diphosphate + Propanoyl-CoA (R00925, EC 6.2.1.1). Catalysed by acetyl-CoA synthetase: H175_ch2515, H175_ch4742, H175_ch4760.
- Propanoate <=> Propanoyl phosphate. ATP + Propanoate <=> ADP + Propanoyl phosphate (R01353, EC 2.7.2.1). Catalysed by acetate kinase: H175_ch4734.
- D-Tagatose 6-phosphate <=> D-Tagatose 1,6-bisphosphate. D-Tagatose 6-phosphate + ATP <=> D-Tagatose 1,6-bisphosphate + ADP (R03236, EC 2.7.1.11). Catalysed by 6-phosphofructokinase 1: H175_ch4693.
- D-Tagatose 6-phosphate <=> D-Tagatose 1,6-bisphosphate. CTP + D-Tagatose 6-phosphate <=> CDP + D-Tagatose 1,6-bisphosphate (R03237, EC 2.7.1.11). Catalysed by 6-phosphofructokinase 1: H175_ch4693.
- D-Tagatose 6-phosphate <=> D-Tagatose 1,6-bisphosphate. UTP + D-Tagatose 6-phosphate <=> UDP + D-Tagatose 1,6-bisphosphate (R03238, EC 2.7.1.11). Catalysed by 6-phosphofructokinase 1: H175_ch4693.
- D-Tagatose 6-phosphate <=> D-Tagatose 1,6-bisphosphate. ITP + D-Tagatose 6-phosphate <=> IDP + D-Tagatose 1,6-bisphosphate (R03239, EC 2.7.1.11). Catalysed by 6-phosphofructokinase 1: H175_ch4693.
- myo-Inositol 4-phosphate <=> myo-Inositol. myo-Inositol 4-phosphate + H2O <=> myo-Inositol + Orthophosphate (R01186, EC 3.1.3.25). Catalysed by myo-inositol-1(or 4)-monophosphatase: H175_ch4026.
- Agmatine <=> N-Carbamoylputrescine. Agmatine + H2O <=> N-Carbamoylputrescine + Ammonia (R01416, EC 3.5.3.12). Catalysed by agmatine deiminase: H175_ch2442, H175_ch3474, H175_ch3479.
- 4-Aminobutyraldehyde <=> 4-Aminobutanoate. 4-Aminobutyraldehyde + NADP+ + H2O <=> 4-Aminobutanoate + NADPH + H+ (R01986, EC 1.2.1.3). Catalysed by aldehyde dehydrogenase (NAD+): H175_ch1230, H175_ch2874, H175_ch3556.
- 4-Aminobutyraldehyde <=> 4-Aminobutanoate. 4-Aminobutyraldehyde + NAD+ + H2O <=> 4-Aminobutanoate + NADH + H+ (R02549, EC 1.2.1.3). Catalysed by aldehyde dehydrogenase (NAD+): H175_ch1230, H175_ch2874, H175_ch3556.
- Putrescine <=> N-Acetylputrescine. Acetyl-CoA + Putrescine <=> CoA + N-Acetylputrescine (R01154, EC 2.3.1.57). Catalysed by diamine N-acetyltransferase: H175_ch2001, H175_ch2712, H175_ch3176, H175_ch5223.
- 5-Hydroxy-N-formylkynurenine <=> 5-Hydroxykynurenine. 5-Hydroxy-N-formylkynurenine + H2O <=> 5-Hydroxykynurenine + Formate (R04911, EC 3.5.1.9). Catalysed by arylformamidase: H175_ch2797.
- L-Noradrenaline <=> 3,4-Dihydroxymandelaldehyde. L-Noradrenaline + H2O + Oxygen <=> 3,4-Dihydroxymandelaldehyde + Ammonia + Hydrogen peroxide (R02532, EC 1.4.3.4). Catalysed by monoamine oxidase: H175_ch1902, H175_ch1997.
- 3,4-Dihydroxymandelaldehyde <=> L-Adrenaline. L-Adrenaline + H2O + Oxygen <=> 3,4-Dihydroxymandelaldehyde + Methylamine + Hydrogen peroxide (R02919, EC 1.4.3.4). Catalysed by monoamine oxidase: H175_ch1902, H175_ch1997.
- L-Metanephrine <=> 3-Methoxy-4-hydroxyphenylglycolaldehyde. L-Metanephrine + H2O + Oxygen <=> 3-Methoxy-4-hydroxyphenylglycolaldehyde + Hydrogen peroxide + Methylamine (R04894, EC 1.4.3.4). Catalysed by monoamine oxidase: H175_ch1902, H175_ch1997.
- 3,4-Dihydroxymandelaldehyde <=> 3,4-Dihydroxyphenylethyleneglycol. 3,4-Dihydroxyphenylethyleneglycol + NAD+ <=> 3,4-Dihydroxymandelaldehyde + NADH + H+ (R04880, EC 1.1.1.1). Catalysed by alcohol dehydrogenase: H175_ch2557, H175_ch3489; acetaldehyde dehydrogenase / alcohol dehydrogenase: Alcohol dehydrogenase; alcohol dehydrogenase, propanol-preferring: H175_ch2218.
- L-Normetanephrine <=> 3-Methoxy-4-hydroxyphenylglycolaldehyde. L-Normetanephrine + H2O + Oxygen <=> 3-Methoxy-4-hydroxyphenylglycolaldehyde + Ammonia + Hydrogen peroxide (R04893, EC 1.4.3.4). Catalysed by monoamine oxidase: H175_ch1902, H175_ch1997.
- L-Glutamate 5-semialdehyde <=> L-Glutamate. L-Glutamate 5-semialdehyde + NAD+ + H2O <=> L-Glutamate + NADH + H+ (R00245, EC 1.2.1.88). Catalysed by 1-pyrroline-5-carboxylate dehydrogenase: H175_ch0287.
- 3'-Phosphoadenylyl sulfate <=> Adenylyl sulfate. 3'-Phosphoadenylyl sulfate + H2O <=> Adenylyl sulfate + Orthophosphate (R00508, EC 3.1.3.7). Catalysed by bifunctional oligoribonuclease and PAP phosphatase NrnA: H175_ch4701.
- sn-Glycerol 3-phosphate <=> Glycerone phosphate. sn-Glycerol 3-phosphate + NAD+ <=> Glycerone phosphate + NADH + H+ (R00842, EC 1.1.1.94). Catalysed by glycerol-3-phosphate dehydrogenase (NAD(P)+): H175_ch1450.
- sn-Glycerol 3-phosphate <=> Glycerone phosphate. sn-Glycerol 3-phosphate + NADP+ <=> Glycerone phosphate + NADPH + H+ (R00844, EC 1.1.1.94). Catalysed by glycerol-3-phosphate dehydrogenase (NAD(P)+): H175_ch1450.
- sn-Glycerol 3-phosphate <=> Glycerol. ATP + Glycerol <=> ADP + sn-Glycerol 3-phosphate (R00847, EC 2.7.1.30). Catalysed by glycerol kinase: H175_ch0991.
- sn-Glycerol 3-phosphate <=> 1-Acyl-sn-glycerol 3-phosphate. Acyl phosphate + sn-Glycerol 3-phosphate <=> 1-Acyl-sn-glycerol 3-phosphate + Orthophosphate (R12241, EC 2.3.1.275). Catalysed by acyl phosphate:glycerol-3-phosphate acyltransferase: H175_ch3609.
- 1,2-Diacyl-sn-glycerol <=> 3-D-Glucosyl-1,2-diacylglycerol. UDP-glucose + 1,2-Diacyl-sn-glycerol <=> UDP + 3-D-Glucosyl-1,2-diacylglycerol (R02689, EC 2.4.1.315). Catalysed by processive 1,2-diacylglycerol beta-glucosyltransferase: H175_ch0435.
- 3-D-Glucosyl-1,2-diacylglycerol <=> Diglucosyldiacylglycerol. 3-D-Glucosyl-1,2-diacylglycerol + UDP-glucose <=> Diglucosyldiacylglycerol + UDP (R04377, EC 2.4.1.315). Catalysed by processive 1,2-diacylglycerol beta-glucosyltransferase: H175_ch0435.
- Diglucosyldiacylglycerol <=> Glycerophosphoglycoglycerolipid. Phosphatidylglycerol + Diglucosyldiacylglycerol <=> 1,2-Diacyl-sn-glycerol + Glycerophosphoglycoglycerolipid (R05081, EC 2.7.8.20). Catalysed by lipoteichoic acid synthase: H175_ch1363, H175_ch2984, H175_ch3768, H175_ch5349.
- alpha-Kojibiosyldiacylglycerol <=> Glycerophosphoglycoglycerolipid. Phosphatidylglycerol + alpha-Kojibiosyldiacylglycerol <=> 1,2-Diacyl-sn-glycerol + Glycerophosphoglycoglycerolipid (R10849, EC 2.7.8.20). Catalysed by lipoteichoic acid synthase: H175_ch1363, H175_ch2984, H175_ch3768, H175_ch5349.
- N-Acetyl-D-glucosamine 6-phosphate <=> D-Glucosamine 6-phosphate. N-Acetyl-D-glucosamine 6-phosphate + H2O <=> D-Glucosamine 6-phosphate + Acetate (R02059, EC 3.5.1.25). Catalysed by N-acetylglucosamine-6-phosphate deacetylase: H175_ch4127.
- D-Glucose 6-phosphate <=> D-Glucose. ATP + D-Glucose <=> ADP + D-Glucose 6-phosphate (R00299, EC 2.7.1.2). Catalysed by glucokinase: H175_ch4350.
- D-Glucose 6-phosphate <=> D-Fructose 6-phosphate (R00771, EC 5.3.1.9). Catalysed by glucose-6-phosphate isomerase: H175_ch4984.
- D-Ornithine <=> 5-Amino-2-oxopentanoic acid. D-Ornithine + 2-Oxo acid <=> 5-Amino-2-oxopentanoic acid + D-Amino acid (R02459, EC 2.6.1.21). Catalysed by D-alanine transaminase: H175_ch2207, H175_ch5351.
- Glutathione disulfide <=> Glutathione. Hydrogen peroxide + 2 Glutathione <=> Glutathione disulfide + 2 H2O (R00274, EC 1.11.1.9). Catalysed by glutathione peroxidase: H175_ch2093.
- Peptide <=> L-Proline. Peptide + H2O <=> L-Proline + Peptide (R00135, EC 3.4.11.5). Catalysed by proline iminopeptidase: H175_ch1761, H175_ch2168, H175_ch4764.
- Formamide <=> Ammonia. Formamide + H2O <=> Formate + Ammonia (R00524, EC 3.5.1.49). Catalysed by formamidase: H175_ch4005.
- L-Asparagine <=> L-Aspartate. ATP + L-Aspartate + L-Glutamine + H2O <=> AMP + Diphosphate + L-Asparagine + L-Glutamate (R00578, EC 6.3.5.4). Catalysed by asparagine synthase (glutamine-hydrolysing): H175_328p272, H175_ch1103, H175_ch1651, H175_ch2202.
- Ethanol <=> Acetaldehyde. Ethanol + NAD+ <=> Acetaldehyde + NADH + H+ (R00754, EC 1.1.1.1). Catalysed by alcohol dehydrogenase: H175_ch2557, H175_ch3489; acetaldehyde dehydrogenase / alcohol dehydrogenase: Alcohol dehydrogenase; alcohol dehydrogenase, propanol-preferring: H175_ch2218.
- Butanal <=> Butanoyl-CoA. Butanal + CoA + NAD+ <=> Butanoyl-CoA + NADH + H+ (R01172, EC 1.2.1.10). Catalysed by acetaldehyde dehydrogenase / alcohol dehydrogenase: Alcohol dehydrogenase.
- Butanoylphosphate <=> Butanoyl-CoA. Butanoyl-CoA + Orthophosphate <=> CoA + Butanoylphosphate (R01174, EC 2.3.1.19). Catalysed by phosphate butyryltransferase: H175_ch4248.
- Deoxycytidine <=> dCMP. dCMP + H2O <=> Deoxycytidine + Orthophosphate (R01664, EC 3.1.3.5). Catalysed by 5'-nucleotidase / UDP-sugar diphosphatase: H175_ch3134.
- Deoxycytidine <=> dCMP. ATP + Deoxycytidine <=> ADP + dCMP (R01666, EC 2.7.1.74). Catalysed by deoxyadenosine/deoxycytidine kinase: H175_ch0014.
- Butanoylphosphate <=> Butanoic acid. ATP + Butanoic acid <=> ADP + Butanoylphosphate (R01688, EC 2.7.2.7). Catalysed by butyrate kinase: H175_ch4246.
- Butanoic acid <=> Butanoyl-CoA. Butanoyl-CoA + Acetate <=> Butanoic acid + Acetyl-CoA (R01179, EC 2.8.3.8). Catalysed by acetate CoA/acetoacetate CoA-transferase alpha subunit: H175_ch2246; acetate CoA/acetoacetate CoA-transferase beta subunit: H175_ch2247.
- (R)-S-Lactoylglutathione <=> (R)-Lactate. (R)-S-Lactoylglutathione + H2O <=> Glutathione + (R)-Lactate (R01736, EC 3.1.2.6). Catalysed by hydroxyacylglutathione hydrolase: H175_328p088, H175_ch4348.
- 2-Keto-D-gluconic acid <=> D-Gluconic acid. D-Gluconic acid + NADP+ <=> 2-Keto-D-gluconic acid + NADPH + H+ (R01739, EC 1.1.1.215). Catalysed by glyoxylate/hydroxypyruvate/2-ketogluconate reductase: H175_ch4989.
- O-Acetyl-L-homoserine <=> L-Homoserine. Acetyl-CoA + L-Homoserine <=> CoA + O-Acetyl-L-homoserine (R01776, EC 2.3.1.31). Catalysed by homoserine O-acetyltransferase/O-succinyltransferase: H175_ch4831.
- O-Acetyl-L-homoserine <=> L-Homocysteine. O-Acetyl-L-homoserine + Thiosulfate + Thioredoxin + H+ <=> L-Homocysteine + Sulfite + Thioredoxin disulfide + Acetate (R02026). Catalysed by cystathionine gamma-synthase: H175_ch4343.
- Imidazole-4-acetaldehyde <=> Imidazole-4-acetate. Imidazole-4-acetaldehyde + NAD+ + H2O <=> Imidazole-4-acetate + NADH + H+ (R04065, EC 1.2.1.3). Catalysed by aldehyde dehydrogenase (NAD+): H175_ch1230, H175_ch2874, H175_ch3556.
- N-Methylhistamine <=> Methylimidazole acetaldehyde. N-Methylhistamine + H2O + Oxygen <=> Methylimidazole acetaldehyde + Ammonia + Hydrogen peroxide (R04674, EC 1.4.3.4). Catalysed by monoamine oxidase: H175_ch1902, H175_ch1997.
- (S)-Lactaldehyde <=> Methylglyoxal. (S)-Lactaldehyde + NADP+ <=> Methylglyoxal + NADPH + H+ (R02260, EC 1.1.1.283). Catalysed by methylglyoxal/glyoxal reductase: H175_ch0182, H175_ch4171, H175_ch5208.
- Nicotinamide-beta-riboside <=> Nicotinamide. Nicotinamide-beta-riboside + Orthophosphate <=> Nicotinamide + alpha-D-Ribose 1-phosphate (R02294, EC 2.4.2.1). Catalysed by purine-nucleoside phosphorylase: H175_ch1408.
- Nicotinamide-beta-riboside <=> Nicotinamide D-ribonucleotide. Nicotinamide D-ribonucleotide + H2O <=> Nicotinamide-beta-riboside + Orthophosphate (R02323, EC 3.1.3.5). Catalysed by 5'-nucleotidase / UDP-sugar diphosphatase: H175_ch3134.
- Nicotinamide D-ribonucleotide <=> NAD+. ATP + Nicotinamide D-ribonucleotide <=> Diphosphate + NAD+ (R00137, EC 2.7.7.18). Catalysed by nicotinate-nucleotide adenylyltransferase: H175_ch4419.
- Deoxyuridine <=> dUMP. dUMP + H2O <=> Deoxyuridine + Orthophosphate (R02102, EC 3.1.3.5). Catalysed by 5'-nucleotidase / UDP-sugar diphosphatase: H175_ch3134.
- Deoxyuridine <=> Uracil. Deoxyuridine + Orthophosphate <=> Uracil + 2-Deoxy-D-ribose 1-phosphate (R02484, EC 2.4.2.1). Catalysed by purine-nucleoside phosphorylase: H175_ch1408.
- (R)-S-Lactoylglutathione <=> Methylglyoxal. (R)-S-Lactoylglutathione <=> Glutathione + Methylglyoxal (R02530, EC 4.4.1.5). Catalysed by lactoylglutathione lyase: H175_ch2085, H175_ch3046, H175_ch3189, H175_ch3321, H175_ch5333.
- beta-D-Fructose 6-phosphate <=> alpha-D-Glucose 6-phosphate. alpha-D-Glucose 6-phosphate <=> beta-D-Fructose 6-phosphate (R02740, EC 5.3.1.9). Catalysed by glucose-6-phosphate isomerase: H175_ch4984.
- 3-Oxoacyl-[acyl-carrier protein] <=> (3R)-3-Hydroxyacyl-[acyl-carrier protein]. (3R)-3-Hydroxyacyl-[acyl-carrier protein] + NADP+ <=> 3-Oxoacyl-[acyl-carrier protein] + NADPH + H+ (R02767, EC 1.1.1.100). Catalysed by 3-oxoacyl-[acyl-carrier protein] reductase: H175_ch3307.
- UDP-N-acetylmuramoyl-L-alanine <=> UDP-N-acetylmuramoyl-L-alanyl-D-glutamate. ATP + UDP-N-acetylmuramoyl-L-alanine + D-Glutamate <=> ADP + Orthophosphate + UDP-N-acetylmuramoyl-L-alanyl-D-glutamate (R02783, EC 6.3.2.9). Catalysed by UDP-N-acetylmuramoylalanine--D-glutamate ligase: H175_ch3975.
- UDP-N-acetylmuramoyl-L-alanyl-gamma-D-glutamyl-L-lysine <=> UDPMurNAc(oyl-L-Ala-D-gamma-Glu-L-Lys-D-Ala-D-Ala). ATP + UDP-N-acetylmuramoyl-L-alanyl-gamma-D-glutamyl-L-lysine + D-Alanyl-D-alanine <=> ADP + Orthophosphate + UDPMurNAc(oyl-L-Ala-D-gamma-Glu-L-Lys-D-Ala-D-Ala) (R04573, EC 6.3.2.10). Catalysed by UDP-N-acetylmuramoyl-tripeptide--D-alanyl-D-alanine ligase: H175_ch0221, H175_ch2147.
- UDPMurNAc(oyl-L-Ala-D-gamma-Glu-L-Lys-D-Ala-D-Ala) <=> MurAc(oyl-L-Ala-D-gamma-Glu-L-Lys-D-Ala-D-Ala)-diphospho-undecaprenol. UDPMurNAc(oyl-L-Ala-D-gamma-Glu-L-Lys-D-Ala-D-Ala) + di-trans,poly-cis-Undecaprenyl phosphate <=> UMP + MurAc(oyl-L-Ala-D-gamma-Glu-L-Lys-D-Ala-D-Ala)-diphospho-undecaprenol (R05629, EC 2.7.8.13). Catalysed by phospho-N-acetylmuramoyl-pentapeptide-transferase: H175_ch3976.
- MurAc(oyl-L-Ala-D-gamma-Glu-L-Lys-D-Ala-D-Ala)-diphospho-undecaprenol <=> Undecaprenyl-diphospho-N-acetylmuramoyl-(N-acetylglucosamine)-L-alanyl-gamma-D-glutamyl-L-lysyl-D-alanyl-D-alanine. MurAc(oyl-L-Ala-D-gamma-Glu-L-Lys-D-Ala-D-Ala)-diphospho-undecaprenol + UDP-N-acetyl-alpha-D-glucosamine <=> Undecaprenyl-diphospho-N-acetylmuramoyl-(N-acetylglucosamine)-L-alanyl-gamma-D-glutamyl-L-lysyl-D-alanyl-D-alanine + UDP (R05662, EC 2.4.1.227). Catalysed by UDP-N-acetylglucosamine--N-acetylmuramyl-(pentapeptide) pyrophosphoryl-undecaprenol N-acetylglucosamine transferase: H175_ch4337.
- 5-Hydroxyindoleacetaldehyde <=> Serotonin. Serotonin + H2O + Oxygen <=> 5-Hydroxyindoleacetaldehyde + Ammonia + Hydrogen peroxide (R02908, EC 1.4.3.4). Catalysed by monoamine oxidase: H175_ch1902, H175_ch1997.
- 3-Mercaptolactate <=> Mercaptopyruvate. 3-Mercaptolactate + NAD+ <=> Mercaptopyruvate + NADH + H+ (R03104, EC 1.1.1.27). Catalysed by L-lactate dehydrogenase: H175_ch1901, H175_ch4980, H175_ch5140.
- UDP-N-acetylmuramoyl-L-alanine <=> UDP-N-acetylmuramate. ATP + UDP-N-acetylmuramate + L-Alanine <=> ADP + Orthophosphate + UDP-N-acetylmuramoyl-L-alanine (R03193, EC 6.3.2.8). Catalysed by UDP-N-acetylmuramate--alanine ligase: H175_ch4787.
- O-Acetyl-L-homoserine <=> L-Cystathionine. O-Acetyl-L-homoserine + L-Cysteine <=> L-Cystathionine + Acetate (R03217, EC 2.5.1.48). Catalysed by cystathionine gamma-synthase: H175_ch4343.
- 4-Trimethylammoniobutanal <=> 4-Trimethylammoniobutanoate. 4-Trimethylammoniobutanal + NAD+ + H2O <=> 4-Trimethylammoniobutanoate + NADH + H+ (R03283, EC 1.2.1.3). Catalysed by aldehyde dehydrogenase (NAD+): H175_ch1230, H175_ch2874, H175_ch3556.
- 2',3'-Cyclic AMP <=> 3'-AMP. 2',3'-Cyclic AMP + H2O <=> 3'-AMP (R03537, EC 3.1.4.16). Catalysed by 2',3'-cyclic-nucleotide 2'-phosphodiesterase: H175_ch3780.
- 2',3'-Cyclic UMP <=> 3'-UMP. 2',3'-Cyclic UMP + H2O <=> 3'-UMP (R03538, EC 3.1.4.16). Catalysed by 2',3'-cyclic-nucleotide 2'-phosphodiesterase: H175_ch3780.
- Carbamate <=> Carbamoyl phosphate. ATP + Carbamate <=> ADP + Carbamoyl phosphate (R01395, EC 2.7.2.2). Catalysed by carbamate kinase: H175_ch0353.
- Aminoacetone <=> Methylglyoxal. Aminoacetone + H2O + Oxygen <=> Methylglyoxal + Ammonia + Hydrogen peroxide (R02529, EC 1.4.3.4). Catalysed by monoamine oxidase: H175_ch1902, H175_ch1997.
- 2',3'-Cyclic CMP <=> 3'-CMP. 2',3'-Cyclic CMP + H2O <=> 3'-CMP (R03929, EC 3.1.4.16). Catalysed by 2',3'-cyclic-nucleotide 2'-phosphodiesterase: H175_ch3780.
- 2-Aminoethylphosphonate <=> Phosphonoacetaldehyde. 2-Aminoethylphosphonate + Pyruvate <=> Phosphonoacetaldehyde + L-Alanine (R04152, EC 2.6.1.37). Catalysed by 2-aminoethylphosphonate-pyruvate transaminase: H175_ch1271.
- 2-Methylbut-2-enoyl-CoA <=> (S)-2-Methylbutanoyl-CoA. (S)-2-Methylbutanoyl-CoA + Acceptor <=> 2-Methylbut-2-enoyl-CoA + Reduced acceptor (R03172, EC 1.3.8.1). Catalysed by butyryl-CoA dehydrogenase: H175_ch5470.
- O-1-Alk-1-enyl-2-acyl-sn-glycero-3-phosphoethanolamine <=> 1-Alkenyl-2-acylglycerol. O-1-Alk-1-enyl-2-acyl-sn-glycero-3-phosphoethanolamine + H2O <=> 1-Alkenyl-2-acylglycerol + Ethanolamine phosphate (R07381, EC 3.1.4.3). Catalysed by phospholipase C: H175_ch0605.
- 5-Hydroxyindoleacetaldehyde <=> 5-Hydroxyindoleacetate. 5-Hydroxyindoleacetaldehyde + NAD+ + H2O <=> 5-Hydroxyindoleacetate + H+ + NADH (R04903, EC 1.2.1.3). Catalysed by aldehyde dehydrogenase (NAD+): H175_ch1230, H175_ch2874, H175_ch3556.
- 5-Hydroxykynurenamine <=> 4,6-Dihydroxyquinoline. 5-Hydroxykynurenamine + H2O + Oxygen <=> 4,6-Dihydroxyquinoline + Ammonia + Hydrogen peroxide + H2O (R04908, EC 1.4.3.4). Catalysed by monoamine oxidase: H175_ch1902, H175_ch1997.
- L-Selenocysteine <=> L-Selenocystathionine. O-Phosphorylhomoserine + L-Selenocysteine <=> L-Selenocystathionine + Orthophosphate (R04944, EC 2.5.1.48). Catalysed by cystathionine gamma-synthase: H175_ch4343.
- L-Selenomethionine <=> Selenomethionyl-tRNA(Met). ATP + L-Selenomethionine + tRNA(Met) <=> AMP + Diphosphate + Selenomethionyl-tRNA(Met) (R04773, EC 6.1.1.10). Catalysed by methionyl-tRNA synthetase: H175_ch5177.
- L-Selenocysteine <=> L-Selenocystathionine. O-Succinyl-L-homoserine + L-Selenocysteine <=> L-Selenocystathionine + Succinate (R04946, EC 2.5.1.48). Catalysed by cystathionine gamma-synthase: H175_ch4343.
- 2',3'-Cyclic GMP <=> Guanosine 3'-phosphate. 2',3'-Cyclic GMP + H2O <=> Guanosine 3'-phosphate (R05135, EC 3.1.4.16). Catalysed by 2',3'-cyclic-nucleotide 2'-phosphodiesterase: H175_ch3780.
- trans-3-Chloroacrylic acid <=> trans-3-Chloroallyl aldehyde. trans-3-Chloroallyl aldehyde + H2O <=> trans-3-Chloroacrylic acid + 2 H+ (R05237, EC 1.2.1.3). Catalysed by aldehyde dehydrogenase (NAD+): H175_ch1230, H175_ch2874, H175_ch3556.
- trans-3-Chloroallyl aldehyde <=> trans-3-Chloro-2-propene-1-ol. trans-3-Chloro-2-propene-1-ol + NAD+ <=> trans-3-Chloroallyl aldehyde + NADH + H+ (R05233, EC 1.1.1.1). Catalysed by alcohol dehydrogenase: H175_ch2557, H175_ch3489; acetaldehyde dehydrogenase / alcohol dehydrogenase: Alcohol dehydrogenase; alcohol dehydrogenase, propanol-preferring: H175_ch2218.
- cis-3-Chloroacrylic acid <=> cis-3-Chloroallyl aldehyde. cis-3-Chloroallyl aldehyde + H2O <=> cis-3-Chloroacrylic acid + 2 H+ (R05238, EC 1.2.1.3). Catalysed by aldehyde dehydrogenase (NAD+): H175_ch1230, H175_ch2874, H175_ch3556.
- cis-3-Chloroallyl aldehyde <=> cis-3-Chloro-2-propene-1-ol. cis-3-Chloro-2-propene-1-ol + NAD+ <=> cis-3-Chloroallyl aldehyde + NADH + H+ (R05234, EC 1.1.1.1). Catalysed by alcohol dehydrogenase: H175_ch2557, H175_ch3489; acetaldehyde dehydrogenase / alcohol dehydrogenase: Alcohol dehydrogenase; alcohol dehydrogenase, propanol-preferring: H175_ch2218.
- Chloroacetic acid <=> Chloroacetaldehyde. Chloroacetaldehyde + NAD+ + H2O <=> Chloroacetic acid + NADH + H+ (R05286, EC 1.2.1.3). Catalysed by aldehyde dehydrogenase (NAD+): H175_ch1230, H175_ch2874, H175_ch3556.
- Chloroacetic acid <=> Glycolate. Chloroacetic acid + H2O <=> Glycolate + Hydrochloric acid (R05287, EC 3.8.1.2). Catalysed by 2-haloacid dehalogenase: H175_ch3314, H175_ch5540.
- (S)-2-Aminobutanoate <=> 2-Oxobutanoate. (S)-2-Aminobutanoate + 2-Oxoglutarate <=> 2-Oxobutanoate + L-Glutamate (R10991, EC 2.6.1.42). Catalysed by branched-chain amino acid aminotransferase: H175_ch1736.
- Isomaltose <=> D-Glucose. Isomaltose + H2O <=> alpha-D-Glucose + D-Glucose (R01718, EC 3.2.1.10). Catalysed by oligo-1,6-glucosidase: H175_ch4086.
- Acyl-[acyl-carrier protein] <=> Acyl phosphate. Acyl-[acyl-carrier protein] + Orthophosphate <=> Acyl phosphate + Acyl-carrier protein (R12240, EC 2.3.1.274). Catalysed by phosphate acyltransferase: H175_ch3913.

## Other genes on the map
- H175_ch5440: ATP synthase A chain [K02108]
- H175_ch4011: Cytochrome c oxidase polypeptide I [K02274; EC 7.1.1.9]
- H175_ch4126: Glucosamine-6-phosphate deaminase [K02564; EC 3.5.99.6]
- H175_ch2281: Multimodular transpeptidase-transglycosylase [K05366; EC 2.4.99.28, 3.4.16.4]
- H175_ch0009: D-alanyl-D-alanine carboxypeptidase [K07258; EC 3.4.16.4]
- H175_ch2039: D-alanyl-D-alanine carboxypeptidase [K07260; EC 3.4.17.14]
- H175_ch4956: D-alanyl-D-alanine carboxypeptidase [K07260; EC 3.4.17.14]
- H175_ch3979: Penicillin-binding protein 2B [K08724]
- H175_ch4107: Glutamine-dependent 2-keto-4-methylthiobutyrate transaminase [K08969; EC 2.6.1.117]
- H175_ch1400: Multimodular transpeptidase-transglycosylase [K12555; EC 2.4.99.28, 3.4.16.4]
- H175_ch1963: Acyl carrier protein associated with anthrachelin biosynthesis [K24111]

The pathway described above: Metabolic pathways - Bacillus thuringiensis serovar thuringiensis IS5056
KEGG pathway btht01100

## Modules complete in this genome
- Lysine biosynthesis, DAP aminotransferase pathway, aspartate => lysine (M00527)
- Valine/isoleucine biosynthesis, pyruvate => valine / 2-oxobutanoate => isoleucine (M00019)
- Cysteine biosynthesis, serine => cysteine (M00021)
- Shikimate pathway, phosphoenolpyruvate + erythrose-4P => chorismate (M00022)
- Tryptophan biosynthesis, chorismate => tryptophan (M00023)
- Riboflavin biosynthesis, plants and bacteria, GTP => riboflavin/FMN/FAD (M00125)
- Histidine biosynthesis, PRPP => histidine (M00026)
- Ornithine biosynthesis, glutamate => ornithine (M00028)
- De novo purine biosynthesis, PRPP + glutamine => IMP (M00048)
- Methionine salvage pathway (M00034)
- Polyamine biosynthesis, arginine => agmatine => putrescine => spermidine (M00133)
- GABA biosynthesis, eukaryotes, putrescine => GABA (M00135)
- Histidine degradation, histidine => N-formiminoglutamate => glutamate (M00045)
- Citrate cycle, first carbon oxidation, oxaloacetate => 2-oxoglutarate (M00010)
- Citrate cycle, second carbon oxidation, 2-oxoglutarate => oxaloacetate (M00011)
- Glyoxylate cycle (M00012)
- Glycolysis, core module involving three-carbon compounds (M00002)
- Gluconeogenesis, oxaloacetate => fructose-6P (M00003)
- Pentose phosphate pathway, oxidative phase, glucose-6P => ribulose-5P (M00006)
- Glycolysis (Embden-Meyerhof pathway), glucose => pyruvate (M00001)
- Menaquinone biosynthesis, chorismate (+ polyprenyl-PP) => menaquinol (M00116)
- Pantothenate biosynthesis, valine/L-aspartate => pantothenate (M00119)
- Lysine biosynthesis, acetyl-DAP pathway, aspartate => lysine (M00525)
- Pentose phosphate pathway, non-oxidative phase, fructose-6P => ribose-5P (M00007)
- Citrate cycle (TCA cycle, Krebs cycle) (M00009)
- Proline biosynthesis, glutamate => proline (M00015)
- Coenzyme A biosynthesis, pantothenate => CoA (M00120)
- Biotin biosynthesis, pimeloyl-ACP/CoA => biotin (M00123)
- C5 isoprenoid biosynthesis, non-mevalonate pathway (M00096)
- Cytochrome c oxidase, prokaryotes (M00155)
- UDP-Glc biosynthesis, Glc => UDP-Glc (M00549)
- Glycine cleavage system (M00621)
- Isoleucine biosynthesis, threonine => 2-oxobutanoate => isoleucine (M00570)
- Pimeloyl-ACP biosynthesis, BioC-BioH pathway, malonyl-ACP => pimeloyl-ACP (M00572)
- F-type ATPase, prokaryotes and chloroplasts (M00157)
- Phosphate acetyltransferase-acetate kinase pathway, acetyl-CoA => acetate (M00579)
- Leucine biosynthesis, 2-oxoisovalerate => 2-oxoisocaproate (M00432)
- Fatty acid biosynthesis, elongation (M00083)
- Pyruvate oxidation, pyruvate => acetyl-CoA (M00307)
- Arginine biosynthesis, ornithine => arginine (M00844)
- dTDP-L-Rha biosynthesis, Glc-1P => dTDP-L-Rha (M00793)
- Kanosamine biosynthesis, glucose-6P => kanosamine (M00877)
- Glycogen biosynthesis, glucose-1P => glycogen/starch (M00854)
- Proline degradation, proline => glutamate (M00970)
- Proline metabolism (M00972)
- UDP-GlcNAc biosynthesis, prokaryotes, Fru-6P => UDP-GlcNAc (M00909)
- UDP-MurNAc biosynthesis, Fru-6P => UDP-MurNAc (M00995)
- PreQ1 biosynthesis, GTP => 7-Aminomethyl-7-deazaguanine (M00988)
- UDP-QuiNAc biosynthesis, UDP-GlcNAc => UDP-QuiNAc (M01009)
- UDP-ManNAcA biosynthesis, UDP-GlcNAc => UDP-ManNAcA (M01014)
- Petrobactin biosynthesis, spermidine => petrobactin (M01060)
- Methylcitrate cycle (M00982)
- GDP-Man biosynthesis, Fru-6P => GDP-Man (M01000)
- UDP-XylNAc biosynthesis, UDP-GlcNAc => UDP-XylNAc (M01005)

## Related pathways
- Glycolysis / Gluconeogenesis; Citrate cycle (TCA cycle); Pentose phosphate pathway; Pentose and glucuronate interconversions; Fructose and mannose metabolism; Galactose metabolism; Ascorbate and aldarate metabolism; Fatty acid biosynthesis; Fatty acid degradation; Ubiquinone and other terpenoid-quinone biosynthesis; Oxidative phosphorylation; Arginine biosynthesis; Purine metabolism; Pyrimidine metabolism; Alanine, aspartate and glutamate metabolism; Glycine, serine and threonine metabolism; Monobactam biosynthesis; Cysteine and methionine metabolism; Valine, leucine and isoleucine degradation; Valine, leucine and isoleucine biosynthesis; Lysine biosynthesis; Lysine degradation; Penicillin and cephalosporin biosynthesis; Arginine and proline metabolism; Carbapenem biosynthesis; Histidine metabolism; Tyrosine metabolism; Phenylalanine metabolism; Chlorocyclohexane and chlorobenzene degradation; Benzoate degradation; Tryptophan metabolism; Phenylalanine, tyrosine and tryptophan biosynthesis; Novobiocin biosynthesis; beta-Alanine metabolism; Taurine and hypotaurine metabolism; Phosphonate and phosphinate metabolism; Selenocompound metabolism; Cyanoamino acid metabolism; D-Amino acid metabolism; Glutathione metabolism; Starch and sucrose metabolism; Amino sugar and nucleotide sugar metabolism; Streptomycin biosynthesis; Polyketide sugar unit biosynthesis; Acarbose and validamycin biosynthesis; O-Antigen nucleotide sugar biosynthesis; O-Antigen repeat unit biosynthesis; Exopolysaccharide biosynthesis; Peptidoglycan biosynthesis; Teichoic acid biosynthesis; Glycerolipid metabolism; Inositol phosphate metabolism; Glycerophospholipid metabolism; alpha-Linolenic acid metabolism; Pyruvate metabolism; Xylene degradation; Chloroalkane and chloroalkene degradation; Naphthalene degradation; Aminobenzoate degradation; Glyoxylate and dicarboxylate metabolism; Nitrotoluene degradation; Propanoate metabolism; Styrene degradation; Butanoate metabolism; C5-Branched dibasic acid metabolism; One carbon pool by folate; Methane metabolism; Carbon fixation by Calvin cycle; Other carbon fixation pathways; Thiamine metabolism; Riboflavin metabolism; Vitamin B6 metabolism; Nicotinate and nicotinamide metabolism; Pantothenate and CoA biosynthesis; Biotin metabolism; Lipoic acid metabolism; Folate biosynthesis; Porphyrin metabolism; Terpenoid backbone biosynthesis; Pinene, camphor and geraniol degradation; Nitrogen metabolism; Sulfur metabolism; Biosynthesis of various other secondary metabolites; Biosynthesis of various antibiotics; Biosynthesis of various plant secondary metabolites; Biosynthesis of unsaturated fatty acids; Biosynthesis of siderophore group nonribosomal peptides
